One subsystem of Lactobacillus_casei_DSM_20011_=_JCM_1134_SEED_model (KayMug04/lcaseidsm20011-), a genome-scale metabolic model of Lacticaseibacillus casei DSM 20011 = JCM 1134 = ATCC 393: 3 reactions and 2 genes.
The model file names no subsystems; reactions are grouped by the subsystem or pathway that their identifiers have in BiGG, VMH, KEGG or MetaCyc, so a group may be only a fragment of its pathway.

1. 4-hydroxy-5-phenyltetrahydro-1,3-oxazin-2-one:NAD+ oxidoreductase, EC 1.1.1.1
   NAD + 4-Hydroxy-5-phenyltetrahydro-1,3-oxazin-2-one <-> NADH + H+ + 5-Phenyl-1,3-oxazinane-2,4-dione  (cytosol_0)
   Genes: fig|1423732.4.peg.1445 or fig|1423732.4.peg.441

2. alcophosphamide:NAD+ oxidoreductase, EC 1.1.1.1
   NADH + H+ + Aldophosphamide <-> NAD + Alcophosphamide  (cytosol_0)
   Genes: fig|1423732.4.peg.1445 or fig|1423732.4.peg.441

3. 2-phenyl-1,3-propanediol monocarbamate:NAD+ oxidoreductase, EC 1.1.1.1
   NAD + 2-Phenyl-1,3-propanediol monocarbamate <-> NADH + H+ + 3-Carbamoyl-2-phenylpropionaldehyde  (cytosol_0)
   Genes: fig|1423732.4.peg.1445 or fig|1423732.4.peg.441

Genes: fig|1423732.4.peg.1445, fig|1423732.4.peg.441

Subsystem: Drug metabolism - cytochrome P450